Cysteine and methionine metabolism - Pseudomonas putida DLL-E4
KEGG pathway ppud00270
Organism: Pseudomonas putida DLL-E4 (Prokaryotes > Bacteria > other Gammaproteobacteria > Pseudomonas)
Derived from the reference map by orthology, which does not show that the pathway is active here.
Class: Metabolism > Amino acid metabolism

Cysteine and methionine are sulfur-containing amino acids. Cysteine is synthesized from serine through different pathways in different organism groups. In bacteria and plants, cysteine is converted from serine (via acetylserine) by transfer of hydrogen sulfide. In animals, methionine-derived homocysteine is used as sulfur source and its condensation product with serine (cystathionine) is converted to cysteine. Cysteine is metabolized to pyruvate in multiple routes. Methionine is an essential amino acid, which animals cannot synthesize. In bacteria and plants, methionine is synthesized from aspartate. S-Adenosylmethionine (SAM), synthesized from methionine and ATP, is a methyl group donor in many important transfer reactions including DNA methylation for regulation of gene expression. SAM may also be used to regenerate methionine in the methionine salvage pathway.

Cysteine biosynthesis, serine => cysteine (module M00021, complete in this genome):
1. L-Serine <=> O-Acetyl-L-serine. L-Serine + Acetyl-CoA <=> O-Acetyl-L-serine + CoA (R00586, EC 2.3.1.30). Catalysed by serine O-acetyltransferase: DW66_0231, DW66_0869, DW66_3049.
2. O-Acetyl-L-serine + Hydrogen sulfide => L-Cysteine. O-Acetyl-L-serine + Hydrogen sulfide <=> L-Cysteine + Acetate (R00897, EC 2.5.1.47). Catalysed by cysteine synthase: DW66_4365.

Methionine biosynthesis, aspartate => homoserine => methionine (module M00017, partly present):
1. L-Aspartate => 4-Phospho-L-aspartate. ATP + L-Aspartate <=> ADP + 4-Phospho-L-aspartate (R00480, EC 2.7.2.4). Catalysed by aspartate kinase: DW66_4250.
2. 4-Phospho-L-aspartate => L-Aspartate 4-semialdehyde. L-Aspartate 4-semialdehyde + Orthophosphate + NADP+ <=> 4-Phospho-L-aspartate + NADPH + H+ (R02291, EC 1.2.1.11). Catalysed by aspartate-semialdehyde dehydrogenase: DW66_1866.
3. L-Aspartate 4-semialdehyde <=> L-Homoserine. L-Homoserine + NAD+ <=> L-Aspartate 4-semialdehyde + NADH + H+ (R01773, EC 1.1.1.3). Catalysed by homoserine dehydrogenase: DW66_0671, DW66_1069, DW66_1402. Alternatively: L-Homoserine + NADP+ <=> L-Aspartate 4-semialdehyde + NADPH + H+ (R01775, EC 1.1.1.3). Catalysed by homoserine dehydrogenase: DW66_0671, DW66_1069, DW66_1402.
4. L-Homoserine <=> O-Succinyl-L-homoserine. Succinyl-CoA + L-Homoserine <=> CoA + O-Succinyl-L-homoserine (R01777, EC 2.3.1.46). Catalysed by homoserine O-acetyltransferase/O-succinyltransferase: DW66_5334.
5. O-Succinyl-L-homoserine => L-Cystathionine. O-Succinyl-L-homoserine + L-Cysteine <=> L-Cystathionine + Succinate (R03260, EC 2.5.1.48). Catalysed by cystathionine gamma-synthase: DW66_0666.
6. From the product of step 3: L-Homoserine => O-Phospho-L-homoserine. Reaction R01771. No gene is listed for this step.
7. O-Phospho-L-homoserine => L-Cystathionine. Reaction R13363. No gene is listed for this step.
8. L-Cystathionine => L-Homocysteine. Reaction R01286. No gene is listed for this step.
9. L-Homocysteine => L-Methionine. 5-Methyltetrahydrofolate + L-Homocysteine <=> Tetrahydrofolate + L-Methionine (R00946, EC 2.1.1.13). Catalysed by 5-methyltetrahydrofolate--homocysteine methyltransferase: DW66_2217. Alternatively: 5-Methyltetrahydropteroyltri-L-glutamate + L-Homocysteine <=> Tetrahydropteroyltri-L-glutamate + L-Methionine (R04405, EC 2.1.1.14). Catalysed by 5-methyltetrahydropteroyltriglutamate--homocysteine methyltransferase: DW66_4858.

Methionine degradation (module M00035, partly present):
1. L-Methionine => S-Adenosyl-L-methionine. Orthophosphate + Diphosphate + S-Adenosyl-L-methionine <=> ATP + L-Methionine + H2O (R00177, EC 2.5.1.6). Catalysed by S-adenosylmethionine synthetase: DW66_5199.
2. S-Adenosyl-L-methionine => S-Adenosyl-L-homocysteine. Reaction R04858. No gene is listed for this step.
3. S-Adenosyl-L-homocysteine => L-Homocysteine. S-Adenosyl-L-homocysteine + H2O <=> Adenosine + L-Homocysteine (R00192, EC 3.13.2.1). Catalysed by adenosylhomocysteinase: DW66_5209.
4. L-Serine + L-Homocysteine => L-Cystathionine. Reaction R01290. No gene is listed for this step.

Further reactions:
  5'-Methylthioadenosine => 5-Methylthio-D-ribose. 5'-Methylthioadenosine + H2O <=> Adenine + 5-Methylthio-D-ribose (R01401, EC 3.2.2.9). Catalysed by adenosylhomocysteine nucleosidase: DW66_2981.
  5'-Methylthioadenosine => S-Methyl-5-thio-D-ribose 1-phosphate. 5'-Methylthioadenosine + Orthophosphate <=> Adenine + S-Methyl-5-thio-D-ribose 1-phosphate (R01402, EC 2.4.2.28). Catalysed by purine-nucleoside/S-methyl-5'-thioadenosine phosphorylase / adenosine deaminase: DW66_0635.
  S-Methyl-5-thio-D-ribose 1-phosphate <=> S-Methyl-5-thio-D-ribulose 1-phosphate (R04420, EC 5.3.1.23). Catalysed by methylthioribose-1-phosphate isomerase: DW66_1696.
  1,2-Dihydroxy-5-(methylthio)pent-1-en-3-one => 4-Methylthio-2-oxobutanoic acid. 1,2-Dihydroxy-5-(methylthio)pent-1-en-3-one + Oxygen <=> 4-Methylthio-2-oxobutanoic acid + Formate (R07364, EC 1.13.11.54). Catalysed by 1,2-dihydroxy-3-keto-5-methylthiopentene dioxygenase: DW66_1759.
  4-Methylthio-2-oxobutanoic acid => L-Methionine. 4-Methylthio-2-oxobutanoic acid + L-Glutamate <=> L-Methionine + 2-Oxoglutarate (R07396, EC 2.6.1.57). Catalysed by aromatic-amino-acid transaminase: DW66_1848, DW66_3354.
  S-Adenosyl-L-homocysteine => S-Ribosyl-L-homocysteine. S-Adenosyl-L-homocysteine + H2O <=> S-Ribosyl-L-homocysteine + Adenine (R00194, EC 3.2.2.9). Catalysed by adenosylhomocysteine nucleosidase: DW66_2981.
  L-Cystathionine <=> L-Cysteine. L-Cystathionine + H2O <=> L-Cysteine + Ammonia + 2-Oxobutanoate (R01001, EC 4.4.1.1). Catalysed by cystathionine gamma-lyase: DW66_4393.
  L-Methionine => Methanethiol. L-Methionine + H2O <=> Methanethiol + Ammonia + 2-Oxobutanoate (R00654, EC 4.4.1.11). Catalysed by methionine-gamma-lyase: DW66_4775.
  Methanethiol => L-Methionine. O-Acetyl-L-homoserine + Methanethiol <=> L-Methionine + Acetate (R00651, EC 2.5.1.49). Catalysed by O-acetylhomoserine (thiol)-lyase: DW66_2313.
  1,2-Dihydroxy-5-(methylthio)pent-1-en-3-one => 3-(Methylthio)propanoate. 1,2-Dihydroxy-5-(methylthio)pent-1-en-3-one + Oxygen <=> 3-(Methylthio)propanoate + Formate + CO (R07363, EC 1.13.11.53). Catalysed by 1,2-dihydroxy-3-keto-5-methylthiopentene dioxygenase: DW66_1759.
  L-Homoserine => O-Acetyl-L-homoserine. Acetyl-CoA + L-Homoserine <=> CoA + O-Acetyl-L-homoserine (R01776, EC 2.3.1.31). Catalysed by homoserine O-acetyltransferase/O-succinyltransferase: DW66_5334.
  O-Acetyl-L-homoserine => L-Homocysteine. O-Acetyl-L-homoserine + Hydrogen sulfide <=> L-Homocysteine + Acetate (R01287, EC 2.5.1.49). Catalysed by O-acetylhomoserine (thiol)-lyase: DW66_2313.
  O-Acetyl-L-homoserine => L-Homocysteine. O-Acetyl-L-homoserine + Thiosulfate + Thioredoxin + H+ <=> L-Homocysteine + Sulfite + Thioredoxin disulfide + Acetate (R02026). Catalysed by cystathionine gamma-synthase: DW66_0666; O-acetylhomoserine (thiol)-lyase: DW66_2313.
  O-Acetyl-L-homoserine => L-Cystathionine. O-Acetyl-L-homoserine + L-Cysteine <=> L-Cystathionine + Acetate (R03217, EC 2.5.1.48). Catalysed by cystathionine gamma-synthase: DW66_0666.
  O-Succinyl-L-homoserine => 2-Oxobutanoate. O-Succinyl-L-homoserine + H2O <=> 2-Oxobutanoate + Succinate + Ammonia (R00999, EC 2.5.1.48). Catalysed by cystathionine gamma-synthase: DW66_0666.
  2-Oxobutanoate <=> (S)-2-Aminobutanoate. (S)-2-Aminobutanoate + 2-Oxoglutarate <=> 2-Oxobutanoate + L-Glutamate (R10991, EC 2.6.1.42). Catalysed by branched-chain amino acid aminotransferase: DW66_2831.
  (S)-2-Aminobutanoate => gamma-L-Glutamyl-L-2-aminobutyrate. ATP + L-Glutamate + (S)-2-Aminobutanoate <=> ADP + Orthophosphate + gamma-L-Glutamyl-L-2-aminobutyrate (R10993, EC 6.3.2.2). Catalysed by glutamate---cysteine ligase: DW66_0246.
  O-Succinyl-L-homoserine => L-Homocysteine. O-Succinyl-L-homoserine + Hydrogen sulfide <=> L-Homocysteine + Succinate (R01288, EC 2.5.1.48, 2.5.1.-). Catalysed by cystathionine gamma-synthase: DW66_0666; O-succinylhomoserine sulfhydrylase: DW66_1877, DW66_4168.
  L-Cysteine <=> Pyruvate. L-Cysteine + H2O <=> Hydrogen sulfide + Pyruvate + Ammonia (R00782, EC 4.4.1.1). Catalysed by cystathionine gamma-lyase: DW66_4393.
  Mercaptopyruvate => Pyruvate. Mercaptopyruvate + Thioredoxin <=> Hydrogen sulfide + Pyruvate + Thioredoxin disulfide (R03105, EC 2.8.1.2). Catalysed by thiosulfate/3-mercaptopyruvate sulfurtransferase: DW66_5141, DW66_5356.
  L-Cysteine <=> D-Cysteine (R00903, EC 5.1.1.10). Catalysed by amino-acid racemase: DW66_3461.
  L-Cystine => Thiocysteine. L-Cystine + H2O <=> Pyruvate + Ammonia + Thiocysteine (R02408, EC 4.4.1.1). Catalysed by cystathionine gamma-lyase: DW66_4393.
  L-Serine => Dehydroalanine. L-Serine <=> Dehydroalanine + H2O (R00590, EC 4.3.1.17). Catalysed by L-serine dehydratase: DW66_0302, DW66_0977, DW66_3041; L-serine/L-threonine ammonia-lyase: DW66_3251.
  O-Phospho-L-serine <=> 3-Phosphonooxypyruvate. O-Phospho-L-serine + 2-Oxoglutarate <=> 3-Phosphonooxypyruvate + L-Glutamate (R04173, EC 2.6.1.52). Catalysed by phosphoserine aminotransferase: DW66_1698.
  3-Phosphonooxypyruvate <=> 3-Phospho-D-glycerate. 3-Phospho-D-glycerate + NAD+ <=> 3-Phosphonooxypyruvate + NADH + H+ (R01513, EC 1.1.1.95). Catalysed by D-3-phosphoglycerate dehydrogenase / 2-oxoglutarate reductase: DW66_2034, DW66_5398.
  O-Phospho-L-serine => L-Cysteine. O-Phospho-L-serine + Hydrogen sulfide <=> L-Cysteine + Orthophosphate (R07274, EC 2.5.1.47). Catalysed by cysteine synthase: DW66_4365.
  O-Acetyl-L-serine => S-Sulfo-L-cysteine. O-Acetyl-L-serine + Thiosulfate <=> S-Sulfo-L-cysteine + Acetate (R03132, EC 2.5.1.144). Catalysed by S-sulfo-L-cysteine synthase (O-acetyl-L-serine-dependent): DW66_1228, DW66_1590.
  L-Methionine S-oxide => L-Methionine. L-Methionine + Thioredoxin disulfide + H2O <=> L-Methionine S-oxide + Thioredoxin (R02025, EC 1.8.4.14). Catalysed by L-methionine (R)-S-oxide reductase: DW66_1801.
  (2R)-3-Sulfolactate <=> 3-Sulfopyruvate. (2R)-3-Sulfolactate + NAD+ <=> 3-Sulfopyruvate + NADH + H+ (R07136, EC 1.1.1.37). Catalysed by malate dehydrogenase: DW66_0662.

Modules complete in this genome:
  Cysteine biosynthesis, serine => cysteine (M00021)
